Fatty acid biosynthesis in Staphylococcus haemolyticus JCSC1435
Subsystem of 279808.8 (emmamglass/PATHGENN), a genome-scale metabolic model of Staphylococcus haemolyticus JCSC1435. It holds 40 reactions and 20 genes.
The model file names no subsystems; reactions are grouped by the subsystem or pathway that their identifiers have in BiGG, VMH, KEGG or MetaCyc, so a group may be only a fragment of its pathway.
Gene identifiers with a prefix, such as sha:SH1633, appear to be sequence matches in KEGG and can belong to other species.

1. (3R)-3-Hydroxypalmitoyl-[acyl-carrier-protein]:NADP+ oxidoreductase (rxn31257_c), EC 1.1.1.100, 2.3.1.85, 2.3.1.86
   R-3-hydroxypalmitoyl-acyl-carrierprotein- + NADP + 2 H+ <=> 3-oxohexadecanoyl-acp + NADPH  (cytosol)
   Genes: sha:SH1633 or mfun:GXM21_03100 or ccb:Clocel_4310 or sha:SH0230 or pcag:NCTC12856_01587 or pfib:PI93_015370 or sha:SH1683 or mby:MSBRM_2104

2. 3-oxoacyl-[acyl-carrier-protein] synthase (rxn31276_c), EC 2.3.1.179, 2.3.1.180, 2.3.1.41
   Myristoyl-ACP + Malonyl-acyl-carrierprotein- <=> CO2 + 3-oxohexadecanoyl-acp + ACP  (cytosol)
   Genes: sha:SH1972

3. FabD (rxn30156_c), EC 2.3.1.39, 2.3.1.85, 2.3.1.86
   H+ + Malonyl-CoA + ACP <=> Malonyl-acyl-carrierprotein- + CoA  (cytosol)
   Genes: sha:SH1684

4. 3-oxo-hexanoyl-[acyl-carrier protein] synthase (rxn38482_c), EC 2.3.1.179, 2.3.1.180, 2.3.1.41
   Butyryl-ACP + Malonyl-acyl-carrierprotein- <=> CO2 + 3-Oxohexanoyl-[acp] + ACP  (cytosol)
   Genes: sha:SH1972

5. 3-Hydroxyhexanoyl-[Acyl-Carrier Protein] Reductase (rxn38484_c), EC 1.1.1.100, 2.3.1.85, 2.3.1.86
   D-3-Hydroxyhexanoyl-[acp] + NADP <=> 3-Oxohexanoyl-[acp] + NADPH  (cytosol)
   Genes: sha:SH1633 or mfun:GXM21_03100 or ccb:Clocel_4310 or sha:SH0230 or pcag:NCTC12856_01587 or pfib:PI93_015370 or sha:SH1683 or mby:MSBRM_2104

6. 3-oxo-decanoyl-[acyl-carrier protein] synthase (rxn38486_c), EC 2.3.1.179, 2.3.1.180, 2.3.1.41
   Octanoyl-ACP + Malonyl-acyl-carrierprotein- <=> CO2 + 3-oxodecanoyl-acp + ACP  (cytosol)
   Genes: sha:SH1972

7. (3R)-3-Hydroxydecanoyl-[acyl-carrier-protein]:NADP+ oxidoreductase (rxn31255_c), EC 1.1.1.100, 2.3.1.85, 2.3.1.86
   (R)-3-Hydroxydecanoyl-[acyl-carrier protein] + NADP <=> 3-oxodecanoyl-acp + NADPH + H+  (cytosol)
   Genes: sha:SH1633 or mfun:GXM21_03100 or ccb:Clocel_4310 or sha:SH0230 or pcag:NCTC12856_01587 or pfib:PI93_015370 or sha:SH1683 or mby:MSBRM_2104

8. Beta-Ketoacyl-Acp Synthetase (rxn38490_c), EC 2.3.1.179, 2.3.1.180, 2.3.1.41
   Dodecanoyl-ACP + Malonyl-acyl-carrierprotein- <=> CO2 + 3-oxotetradecanoyl-acp + ACP  (cytosol)
   Genes: sha:SH1972

9. 3-Oxo-Meristoyl-[Acyl-Carrier Protein] Reductase (rxn38492_c), EC 1.1.1.100, 2.3.1.85, 2.3.1.86
   HMA + NADP <=> 3-oxotetradecanoyl-acp + NADPH  (cytosol)
   Genes: sha:SH1633 or mfun:GXM21_03100 or ccb:Clocel_4310 or sha:SH0230 or pcag:NCTC12856_01587 or pfib:PI93_015370 or sha:SH1683 or mby:MSBRM_2104

10. 3-oxo-octanoyl-[acyl-carrier protein] synthase (rxn38485_c), EC 2.3.1.179, 2.3.1.180, 2.3.1.41
   H+ + Hexanoyl-ACP + Malonyl-acyl-carrierprotein- <=> CO2 + 3-oxooctanoyl-acp + ACP  (cytosol)
   Genes: sha:SH1972

11. (3R)-3-Hydroxyoctanoyl-[acyl-carrier-protein]:NADP+ oxidoreductase (rxn31256_c), EC 1.1.1.100, 2.3.1.85, 2.3.1.86
   (R)-3-Hydroxyoctanoyl-[acyl-carrier protein] + NADP <=> 3-oxooctanoyl-acp + NADPH + H+  (cytosol)
   Genes: sha:SH1633 or mfun:GXM21_03100 or ccb:Clocel_4310 or sha:SH0230 or pcag:NCTC12856_01587 or pfib:PI93_015370 or sha:SH1683 or mby:MSBRM_2104

12. Acetoacetyl-[Acyl-Carrier Protein] Synthase (rxn37965_c), EC 2.3.1.179, 2.3.1.180, 2.3.1.41
   Acetyl-ACP + Malonyl-acyl-carrierprotein- <=> CO2 + Acetoacetyl-ACP + ACP  (cytosol)
   Genes: sha:SH1972

13. (3R)-3-Hydroxybutanoyl-[acyl-carrier protein]:NADP+ oxidoreductase (rxn31254_c), EC 1.1.1.100, 2.3.1.85, 2.3.1.86
   (R)-3-Hydroxybutanoyl-[acyl-carrier protein] + NADP <=> Acetoacetyl-ACP + NADPH  (cytosol)
   Genes: sha:SH1633 or mfun:GXM21_03100 or ccb:Clocel_4310 or sha:SH0230 or pcag:NCTC12856_01587 or pfib:PI93_015370 or sha:SH1683 or mby:MSBRM_2104

14. 3-oxo-dodecanoyl-[acyl-carrier protein] synthase (rxn38487_c), EC 2.3.1.179, 2.3.1.180, 2.3.1.41
   Decanoyl-ACP + Malonyl-acyl-carrierprotein- <=> CO2 + 3-oxododecanoyl-acp + ACP  (cytosol)
   Genes: sha:SH1972

15. 3-Oxo-Dodecanoyl-[Acyl-Carrier Protein] Reductase (rxn38489_c), EC 1.1.1.100, 2.3.1.85, 2.3.1.86
   D-3-Hydroxydodecanoyl-[acp] + NADP <=> 3-oxododecanoyl-acp + NADPH  (cytosol)
   Genes: sha:SH1633 or mfun:GXM21_03100 or ccb:Clocel_4310 or sha:SH0230 or pcag:NCTC12856_01587 or pfib:PI93_015370 or sha:SH1683 or mby:MSBRM_2104

16. 3-Oxoacyl-[Acyl-Carrier-Protein] Synthase Homolog (rxn30096_c), EC 2.3.1.-, 2.3.1.179, 2.3.1.41
   H+ + hexadecanoyl-acp + Malonyl-acyl-carrierprotein- <=> 3-Oxostearoyl-[acp] + CO2 + ACP  (cytosol)
   Genes: sha:SH1972

17. acetyl-CoA:[acyl-carrier-protein] S-acetyltransferase (rxn05349_c), EC 2.3.1.179, 2.3.1.180, 2.3.1.38
   Acetyl-CoA + ACP <=> CoA + Acetyl-ACP  (cytosol)

18. ACCOACr (rxn38011_c), EC 6.4.1.2
   ATP + Acetyl-CoA + H2CO3 => Malonyl-CoA + ADP + Phosphate + H+  (cytosol)
   Genes: sha:SH1224 or sha:SH1225 or sha:SH1388 or sha:SH1313 or sha:SH1389 or sha:SH1312

19. C-acyltransferase(decarboxylating, oxoacyl- and enoyl-reducing) (rxn31275_c), EC 1.3.1.9, 2.3.1.86
   Myristoyl-ACP + NAD <=> (2E)-Tetradecenoyl-[acp] + NADH + 2 H+  (cytosol)
   Genes: sha:SH1947

20. C-acyltransferase(decarboxylating, oxoacyl- and enoyl-reducing and (rxn30116_c), EC 1.3.1.10, 2.3.1.85
   NADP + Myristoyl-ACP <=> NADPH + 2 H+ + (2E)-Tetradecenoyl-[acp]  (cytosol)
   Genes: sha:SH1947

21. Fatty-Acid Synthase (rxn31326_c), EC 2.3.1.85, 2.3.1.86, 4.2.1.59
   HMA <=> H2O + (2E)-Tetradecenoyl-[acp]  (cytosol)
   Genes: sha:SH0936

22. Acyl-Coenzyme A Ligase (rxn37337_c), EC 6.2.1.3
   Palmitate + ATP + CoA => Palmitoyl-CoA + PPi + AMP + H+  (cytosol)
   Genes: sha:SH2418 or bgm:CAL15_20670

23. Fatty-Acid Synthase (rxn31323_c), EC 2.3.1.85, 2.3.1.86, 4.2.1.58
   (R)-3-Hydroxyoctanoyl-[acyl-carrier protein] <=> H2O + (2E)-Octenoyl-[acp]  (cytosol)
   Genes: sha:SH0936

24. Enoyl-[Acyl-Carrier-Protein] Reductase (Nadph) (N-C8:0) (rxn34718_c), EC 1.3.1.10, 1.3.1.39, 2.3.1.85
   (2E)-Octenoyl-[acp] + NADPH + H+ <=> Octanoyl-ACP + NADP  (cytosol)
   Genes: sha:SH1947

25. Trans Oct-2-Enoyl-[Acp] Reductase (rxn25746_c), EC 1.3.1.9, 2.3.1.86
   NAD + Octanoyl-ACP <=> NADH + H+ + (2E)-Octenoyl-[acp]  (cytosol)
   Genes: sha:SH1947

26. Fatty-Acid Synthase (rxn31322_c), EC 2.3.1.85, 2.3.1.86, 4.2.1.58
   D-3-Hydroxyhexanoyl-[acp] <=> H2O + (2E)-Hexenoyl-[acp]  (cytosol)
   Genes: sha:SH0936

27. Enoyl-[Acyl-Carrier-Protein] Reductase (Nadph) (N-C6:0) (rxn34717_c), EC 1.3.1.10, 1.3.1.39, 2.3.1.85
   (2E)-Hexenoyl-[acp] + NADPH + H+ <=> Hexanoyl-ACP + NADP  (cytosol)
   Genes: sha:SH1947

28. Trans Hex-2-Enoyl-[Acp]-Reductase (rxn25745_c), EC 1.3.1.9, 2.3.1.86
   NAD + Hexanoyl-ACP <=> NADH + H+ + (2E)-Hexenoyl-[acp]  (cytosol)
   Genes: sha:SH1947

29. Fatty-Acid Synthase (rxn31324_c), EC 2.3.1.85, 2.3.1.86, 4.2.1.58
   (R)-3-Hydroxydecanoyl-[acyl-carrier protein] <=> H2O + H+ + (2E)-Decenoyl-[acp]  (cytosol)
   Genes: sha:SH0936

30. 2enoyl-acp reductase (c10:0) (rxn31272_c), EC 1.3.1.9, 2.3.1.86
   Decanoyl-ACP + NAD <=> (2E)-Decenoyl-[acp] + NADH + 2 H+  (cytosol)
   Genes: sha:SH1947

31. Enoyl-[Acyl-Carrier-Protein] Reductase (Nadph) (N-C10:0) (rxn34709_c), EC 1.3.1.10, 2.3.1.85
   NADPH + 2 H+ + (2E)-Decenoyl-[acp] <=> NADP + Decanoyl-ACP  (cytosol)
   Genes: sha:SH1947

32. Crotonoyl-[Acyl-Carrier-Protein] Hydratase (rxn31321_c), EC 4.2.1.58
   (R)-3-Hydroxybutanoyl-[acyl-carrier protein] <=> H2O + But-2-enoyl-[acyl-carrier protein]  (cytosol)
   Genes: sha:SH0936

33. 2enoyl-acp reductase (c4:0) (rxn31253_c), EC 1.3.1.9, 2.3.1.86
   Butyryl-ACP + NAD <=> But-2-enoyl-[acyl-carrier protein] + NADH + 2 H+  (cytosol)
   Genes: sha:SH1947

34. Enoyl-[Acyl-Carrier-Protein] Reductase (Nadph) (N-C4:0) (rxn34716_c), EC 1.3.1.10
   NADPH + 2 H+ + But-2-enoyl-[acyl-carrier protein] <=> NADP + Butyryl-ACP  (cytosol)
   Genes: sha:SH1947

35. Fatty-Acid Synthase (rxn31325_c), EC 2.3.1.85, 2.3.1.86, 4.2.1.58
   D-3-Hydroxydodecanoyl-[acp] <=> H2O + (2E)-Dodecenoyl-[acp]  (cytosol)
   Genes: sha:SH0936

36. Trans Dodec-2-Enoyl-[Acp] Reductase (rxn25749_c), EC 1.3.1.9, 2.3.1.86
   Dodecanoyl-ACP + NAD <=> (2E)-Dodecenoyl-[acp] + NADH + 2 H+  (cytosol)
   Genes: sha:SH1947

37. Enoyl-[Acyl-Carrier-Protein] Reductase (Nadph) (N-C12:0) (rxn34710_c), EC 1.3.1.10, 1.3.1.39, 2.3.1.85
   NADPH + 2 H+ + (2E)-Dodecenoyl-[acp] <=> NADP + Dodecanoyl-ACP  (cytosol)
   Genes: sha:SH1947

38. Fatty-Acid Synthase (rxn31327_c), EC 2.3.1.85, 2.3.1.86, 4.2.1.61
   2 H+ + R-3-hydroxypalmitoyl-acyl-carrierprotein- <=> H2O + (2E)-Hexadecenoyl-[acp]  (cytosol)
   Genes: sha:SH0936

39. Hexadecanoyl-[Acyl-Carrier Protein:Malonyl-Coa (rxn31887_c), EC 1.3.1.10, 2.3.1.85
   (2E)-Hexadecenoyl-[acp] + NADPH + H+ <=> hexadecanoyl-acp + NADP  (cytosol)
   Genes: sha:SH1947

40. 2enoyl-acp reductase (c16:0) (rxn31277_c), EC 1.3.1.9, 2.3.1.86
   NAD + hexadecanoyl-acp <=> NADH + H+ + (2E)-Hexadecenoyl-[acp]  (cytosol)
   Genes: sha:SH1947

Genes: sha:SH1633, mfun:GXM21_03100, ccb:Clocel_4310, sha:SH0230, pcag:NCTC12856_01587, pfib:PI93_015370, sha:SH1683, mby:MSBRM_2104, sha:SH1224, sha:SH1225, sha:SH1388, sha:SH1313, sha:SH1389, sha:SH1312, sha:SH1947, sha:SH1684, sha:SH2418, bgm:CAL15_20670, sha:SH1972, sha:SH0936